Model Exported from COBRA Toolbox (emilpaulitz/PCM): Reactions with no subsystem (part 1 of 3)
Organism: an organism or community that the file does not name
240 reactions and 406 genes.

- Nicotinamide adenine dinucleotide phosphate + Malate ⇌ Nicotinamide adenine dinucleotide phosphate - reduced + Oxaloacetate + H+, proton in the chloroplast. (S)-malate:NADP+ oxidoreductase (EC 1.1.1.82), encoded by ATBay_0_5G56970. Rhea 10824, 10825; KEGG R00343; MetaNetX MNXR101444.
- Orthophosphate + Oxaloacetate + H+, proton → H2O, water + CO2, carbon dioxide + Phosphoenolpyruvate in the chloroplast. phosphate:oxaloacetate carboxy-lyase (adding phosphate;phosphoenolpyruvate-forming) (EC 4.1.1.31), no gene assigned. KEGG R00345; MetaNetX MNXR103096. Imported from aragem model, gpr from Uniprot
- H2O, water + Fructose 1,6-bisphosphate → Orthophosphate + 2 H+, proton + D-Fructose 6-phosphate in the chloroplast. D-Fructose-1,6-bisphosphate 1-phosphohydrolase (EC 3.1.3.11), encoded by ATBay_0_3G49910. Rhea 11064, 11065; KEGG R00762; MetaNetX MNXR147046.
- Nicotinamide adenine dinucleotide + 2 Glutathione ⇌ Nicotinamide adenine dinucleotide - reduced + H+, proton + Glutathione disulfide in the chloroplast. glutathione:NAD+ oxidoreductase (EC 1.8.1.7), encoded by ATBay_0_3G50470. Rhea 75699, 75700; KEGG R00094; MetaNetX MNXR100097.
- Nicotinamide adenine dinucleotide phosphate - reduced + H+, proton + Glutathione disulfide → Nicotinamide adenine dinucleotide phosphate + 2 Glutathione in the chloroplast. glutathione:NADP+ oxidoreductase (EC 1.8.1.7), encoded by ATBay_0_3G50470. Rhea 11740, 11741; KEGG R00115; MetaNetX MNXR100098.
- 2 Glutathione + Adenosine 5-phosphosulfate → Adenosine 5-monophosphate + 2 H+, proton + Sulfite + Glutathione disulfide in the chloroplast. APS reductase (EC 1.8.4.9), encoded by ATBay_0_1G55180 or ATBay_0_4G14790 or ATBay_0_4G28970. Rhea 14141, 14142; KEGG R05717; MetaNetX MNXR188165.
- Adenosine 5-triphosphate + Adenosine 5-monophosphate ⇌ 2 Adenosine 5-diphosphate in the chloroplast. ATP:AMP phosphotransferase (EC 2.7.4.3), encoded by ATBay_0_5G35570. Rhea 12973, 12974; KEGG R00127; MetaNetX MNXR95450.
- Adenosine 5-triphosphate + H+, proton + IDP ⇌ Adenosine 5-diphosphate + ITP in the chloroplast. ATP:IDP phosphotransferase (EC 2.7.4.6), encoded by ATBay_0_5G61880. Rhea 30347, 30348; KEGG R00722; MetaNetX MNXR189751.
- Adenosine 5-triphosphate + Carbamate ⇌ Adenosine 5-diphosphate + H+, proton + Carbamoyl phosphate in the chloroplast. ATP:carbamate phosphotransferase (EC 6.3.5.5), encoded by ATBay_0_1G36850 or ATBay_0_3G36840. Rhea 30755, 30756; KEGG R01395; MetaNetX MNXR106966.
- Adenosine 5-triphosphate + 3-Phosphoglycerate ⇌ Adenosine 5-diphosphate + 3-Phospho-D-glyceroyl phosphate in the chloroplast. ATP:3-phospho-D-glycerate 1-phosphotransferase (EC 2.7.2.3), encoded by ATBay_0_1G51670 or ATBay_0_3G21650. Rhea 14801, 14802; KEGG R01512; MetaNetX MNXR191159.
- Adenosine 5-triphosphate + Uridine 5-phosphate ⇌ Adenosine 5-diphosphate + Uridine diphosphate in the chloroplast. ATP:UMP phosphotransferase (EC 2.7.4.14, 2.7.4.22), encoded by At3g18680. Rhea 24400, 24401; KEGG R00158; MetaNetX MNXR188974.
- Adenosine 5-triphosphate + H+, proton + dTDP ⇌ Adenosine 5-diphosphate + dTTP in the chloroplast. ATP:dTDP phosphotransferase (EC 2.7.4.6), encoded by At4g11010 or At5g63310 or At4g23900. Rhea 27682, 27683; KEGG R02093; MetaNetX MNXR101937.
- Adenosine 5-triphosphate + H+, proton + dCDP ⇌ Adenosine 5-diphosphate + dCTP in the chloroplast. ATP:dCDP phosphotransferase (EC 2.7.4.6), encoded by At4g11010 or At5g63310 or At4g23900. Rhea 27678, 27679; KEGG R02326; MetaNetX MNXR101939.
- Adenosine 5-triphosphate + dUDP ⇌ Adenosine 5-diphosphate + dUTP in the chloroplast. ATP:dUDP phosphotransferase (EC 2.7.4.6), encoded by At4g11010 or At5g63310 or At4g23900. Rhea 28582, 28583; KEGG R02331; MetaNetX MNXR101938.
- Adenosine 5-triphosphate + GMP ⇌ Adenosine 5-diphosphate + Guanosine diphosphate + 2 H+, proton in the chloroplast. ATP:GMP phosphotransferase (EC 2.7.4.8), encoded by At3g06200. Rhea 20780, 20781; KEGG R00332; MetaNetX MNXR188119. Imported from aragem model, gpr from Uniprot
- Adenosine 5-triphosphate + Cytidine 5-monophosphate ⇌ Adenosine 5-diphosphate + CDP in the chloroplast. ATP:CMP phosphotransferase (EC 2.7.4.14, 2.7.4.25), encoded by A0A699GDF5. Rhea 11600, 11601; KEGG R00512; MetaNetX MNXR190870. Imported from aragem model, gpr from Uniprot
- Adenosine 5-diphosphate + H+, proton + Sucrose ⇌ ADP-Glucose + D-Fructose in the chloroplast. ADP-glucose:D-fructose 2-alpha-D-glucosyltransferase (EC 2.4.1.13), encoded by At5g49190. Rhea 55080, 55081; KEGG R08676; MetaNetX MNXR150379. Evidence and GPR from Uniprot or BRENDA
- Adenosine 5-diphosphate + Thioredoxin → H2O, water + dADP + Thioredoxin disulfide in the chloroplast. 2'-deoxyadenosine 5'-diphosphate:oxidized-thioredoxin 2'-oxidoreductase (EC 1.17.4.1), no gene assigned. KEGG R02017; MetaNetX MNXR146315. Evidence and GPR from Uniprot or BRENDA
- H2O, water + Inosine 5-Monophosphate ⇌ 5-Formamidoimidazole-4-carboxamide ribotide in the chloroplast. IMP 1,2-hydrolase (decyclizing) (EC 3.5.4.10), encoded by ATBay_0_2G34350. Rhea 18445, 18446; KEGG R01127; MetaNetX MNXR188247.
- H2O, water + 5,10-Methenyltetrahydrofolate ⇌ H+, proton + 10-Formyltetrahydrofolate in the chloroplast. 5,10-Methenyltetrahydrofolate 5-hydrolase (decyclizing) (EC 3.5.4.9), encoded by ATBay_0_4G10710. Rhea 23700, 23701; KEGG R01655; MetaNetX MNXR188454.
- Guanosine diphosphate + Phosphoenolpyruvate + H+, proton → Pyruvate + Guanosine triphosphate in the chloroplast. GTP:pyruvate 2-O-phosphotransferase (EC 2.7.1.40), encoded by (ATBay_0_1G39170 and ATBay_0_3G32240) or (ATBay_0_3G32240 and ATBay_0_5G51600). Rhea 30295, 30296; KEGG R00430; MetaNetX MNXR188179.
- Pyruvate + H+, proton + (R)-N6-lipoyl-L-lysyl-[protein] → CO2, carbon dioxide + (R)-N6-(S8-acetyldihydrolipoyl)-L-lysine residue in the chloroplast. pyruvate:[dihydrolipoyllysine-residue acetyltransferase]-lipoyllysine 2-oxidoreductase (decarboxylating, acceptor-acetylating) (EC 1.2.4.1), encoded by ATBay_0_1G10080 or ATBay_0_1G37080 or ATBay_0_2G33920. KEGG R01699; MetaNetX MNXR107129.
- H+, proton + 5-amino-1-(5-phosphonato-D-ribosyl)imidazolium-4-carboxylate ⇌ CO2, carbon dioxide + 5-Aminoimidazole ribonucleotide in the chloroplast. 1-(5-phospho-D-ribosyl)-5-amino-4-imidazolecarboxylate carboxy-lyase (EC 4.1.1.21), encoded by ATBay_0_2G36940. Rhea 10792, 10793; KEGG R04209; MetaNetX MNXR108735.
- H+, proton + Bicarbonate ⇌ H2O, water + CO2, carbon dioxide in the chloroplast. carbonate hydro-lyase (carbon-dioxide-forming) (EC 4.2.1.1), encoded by ATBay_0_3G10580. Rhea 10748, 10749; KEGG R10092; MetaNetX MNXR100482.
- H2O, water + Phosphoenolpyruvate + Erythrose 4-phosphate ⇌ Orthophosphate + 3-Deoxy-D-arabino-heptulosonate-7-phosphate in the chloroplast. Phosphoenolpyruvate:D-erythrose-4-phosphate C-(1-carboxyvinyl)transferase (phosphate hydrolysing, 2-carboxy-2-oxoethyl-forming) (EC 2.5.1.54), encoded by ATBay_0_1G30990 or ATBay_0_4G40510 or ATBay_0_4G46960. Rhea 14717, 14718; KEGG R01826; MetaNetX MNXR97218.
- 3-Deoxy-D-arabino-heptulosonate-7-phosphate → Orthophosphate + 3-Dehydroquinate in the chloroplast. 2-Dehydro-3-deoxy-D-arabino-heptonate 7-phosphate phosphate-lyase (cyclyzing) (EC 4.2.3.4), encoded by ATBay_0_5G64730. Rhea 21968, 21969; KEGG R03083; MetaNetX MNXR153354.
- 3-Dehydroquinate ⇌ H2O, water + 3-Dehydroshikimate in the chloroplast. 3-dehydroquinate hydro-lyase (EC 4.2.1.10), encoded by ATBay_0_3G15610. Rhea 21096, 21097; KEGG R03084; MetaNetX MNXR153359.
- H2O, water + Sedoheptulose 1,7-bisphosphate → Orthophosphate + Sedoheptulose 7-phosphate in the chloroplast. Sedoheptulose 1,7-bisphosphate 1-phosphohydrolase (EC 3.1.3.11, 3.1.3.37), encoded by ATBay_0_3G51600. Rhea 17461, 17462; KEGG R01845; MetaNetX MNXR146377.
- Adenosine 5-triphosphate + Sedoheptulose 7-phosphate → Adenosine 5-diphosphate + H+, proton + Sedoheptulose 1,7-bisphosphate in the chloroplast. ATP:Sedoheptulose 7-phosphate 1-phosphotransferase (EC 2.7.1.11), encoded by ATBay_0_2G22310 or ATBay_0_5G60220. Rhea 31443, 31444; KEGG R01843; MetaNetX MNXR145949.
- Adenosine 5-diphosphate + 3 H+, proton + D-Ribose 5-phosphate → Orthophosphate + ADP-ribose in the chloroplast. ADP:D-ribose-5-phosphate adenylyltransferase (EC 2.7.7.35), encoded by unknown gene. Rhea 14529, 14530; KEGG R01052; MetaNetX MNXR152047. Evidence and GPR from Uniprot or BRENDA
- H2O, water + ADP-ribose → Adenosine 5-monophosphate + 4 H+, proton + D-Ribose 5-phosphate in the chloroplast. ADP-ribose ribophosphohydrolase (EC 3.6.1.13, 3.6.1.21, 3.6.1.53), encoded by At2g42070 or At4g11980. Rhea 10412, 10413; KEGG R01054; MetaNetX MNXR152012. Imported from aragem model, gpr from Uniprot
- Diphosphate, Pyrophosphate + Adenosine 5-monophosphate ⇌ 5-Phosphoribosyl 1-pyrophosphate + Adenine in the chloroplast. AMP:diphosphate phospho-D-ribosyltransferase (EC 2.4.2.7), encoded by At1g27450. Rhea 16609, 16610; KEGG R00190; MetaNetX MNXR190607.
- Diphosphate, Pyrophosphate + 1-(5-Phospho-D-ribosyl)-ATP ⇌ Adenosine 5-triphosphate + 6 H+, proton + 5-Phosphoribosyl 1-pyrophosphate in the chloroplast. 1-(5-phospho-D-ribosyl)-ATP:diphosphate phospho-alpha-D-ribosyl-transferase (EC 2.4.2.17), encoded by ATBay_0_1G18710 or ATBay_0_1G52570. Rhea 18473, 18474; KEGG R01071; MetaNetX MNXR153057.
- Adenosine 5-triphosphate + Uridine diphosphate → Adenosine 5-diphosphate + Uridine triphosphate in the chloroplast. ATP:UDP phosphotransferase (EC 2.7.4.6), encoded by ATBay_0_5G61880. Rhea 25098, 25099; KEGG R00156; MetaNetX MNXR188501.
- Uridine triphosphate + H+, proton + D-Fructose 6-phosphate → Uridine diphosphate + Fructose 1,6-bisphosphate in the chloroplast. UTP:D-fructose-6-phosphate 1-phosphotransferase (EC 2.7.1.11), encoded by ATBay_0_2G22310 or ATBay_0_5G60220. KEGG R00769; MetaNetX MNXR173115.
- Uridine diphosphate + Phosphoenolpyruvate + H+, proton → Pyruvate + Uridine triphosphate in the chloroplast. UTP:pyruvate 2-O-phosphotransferase (EC 2.7.1.40), encoded by (ATBay_0_1G39170 and ATBay_0_3G32240) or (ATBay_0_3G32240 and ATBay_0_5G51600). Rhea 56948, 56949; KEGG R00659; MetaNetX MNXR188728.
- ThPP, Thiamine pyrophosphate + 2-Acetolactate ⇌ Pyruvate + 2-(alpha-Hydroxyethyl)thiamine diphosphate in the chloroplast. 2-Acetolactate pyruvate-lyase (carboxylating) (EC 2.2.1.6), encoded by ATBay_0_3G44550. Rhea 24805, 24806; KEGG R03050; MetaNetX MNXR190694.
- Pyruvate + ThPP, Thiamine pyrophosphate + H+, proton → CO2, carbon dioxide + 2-(alpha-Hydroxyethyl)thiamine diphosphate in the chloroplast. AL synthase (EC 2.2.1.6, 1.2.4.1), encoded by ATBay_0_3G44550. KEGG R00014; MetaNetX MNXR102428.
- H+, proton + 2-Oxobutanoate + 2-(alpha-Hydroxyethyl)thiamine diphosphate ⇌ ThPP, Thiamine pyrophosphate + (S)-2-Aceto-2-hydroxybutanoate in the chloroplast. (S)-2-Aceto-2-hydroxybutanoate pyruvate-lyase (carboxylating) (EC 2.2.1.6), encoded by ATBay_0_3G44550. Rhea 33691, 33692; KEGG R04673; MetaNetX MNXR151559.
- H2O, water + CO2, carbon dioxide + Ribulose 1,5-bisphosphate → 2 H+, proton + 2 3-Phosphoglycerate + rubisco carboxylation/oxygenation constraint in the chloroplast. RuBisCO (EC 4.1.1.39), encoded by (AtCg00490 and (ATBay_0_1G60090 or ATBay_0_5G37960 or ATBay_0_5G37970)) or (AtCg00490 and (ATBay_0_1G60090 or ATBay_0_5G37960 or ATBay_0_5G37970)) or (AtCg00490 and (ATBay_0_1G60090 or ATBay_0_5G37960 or ATBay_0_5G37970)) or (AtCg00490 and (ATBay_0_1G60090 or ATBay_0_5G37960 or ATBay_0_5G37970)). Rhea 23124, 23125; KEGG R00024; MetaNetX MNXR191185.
- Phosphoenolpyruvate + H+, proton + CDP → Pyruvate + Cytidine triphosphate in the chloroplast. CTP:pyruvate 2-O-phosphotransferase (EC 2.7.1.40), encoded by (ATBay_0_1G39170 and ATBay_0_3G32240) or (ATBay_0_3G32240 and ATBay_0_5G51600). Rhea 56952, 56953; KEGG R00572; MetaNetX MNXR188730.
- Pyruvate + Aspartate 4-semialdehyde → H2O, water + H+, proton + (2S,4S)-4-Hydroxy-2,3,4,5-tetrahydrodipicolinate in the chloroplast. Tetrahydrodipicolinate synthase (EC 4.3.3.7), encoded by ATBay_0_2G44730. Rhea 34171, 34172; KEGG R10147; MetaNetX MNXR113514.
- H2O, water + L-Histidinol phosphate → Orthophosphate + 2 H+, proton + L-histidinol in the chloroplast. L-histidinol-phosphate phosphohydrolase (EC 3.1.3.15), no gene assigned. Rhea 14465, 14466; KEGG R03013; MetaNetX MNXR100642.
- Phosphoenolpyruvate + 2 H+, proton + IDP → Pyruvate + ITP in the chloroplast. ITP:pyruvate 2-O-phosphotransferase (EC 2.7.1.40), encoded by (ATBay_0_1G39170 and ATBay_0_3G32240) or (ATBay_0_3G32240 and ATBay_0_5G51600). Rhea 56956, 56957; KEGG R00724; MetaNetX MNXR189836.
- Pyruvate + H+, proton + Glyceraldehyde 3-phosphate → CO2, carbon dioxide + 1-Deoxy-D-xylulose_5-phosphate in the chloroplast. 1-deoxy-D-xylulose-5-phosphate_synthase (EC 2.2.1.7), encoded by ATBay_0_3G30840 or ATBay_0_4G22730. Rhea 12605, 12606; KEGG R05636; MetaNetX MNXR153417.
- Nicotinamide adenine dinucleotide phosphate + 2-C-Methyl-D-erythritol_4-phosphate ⇌ Nicotinamide adenine dinucleotide phosphate - reduced + H+, proton + 1-Deoxy-D-xylulose_5-phosphate in the chloroplast. 1-deoxy-D-xylulose-5-phosphate_isomeroreductase (EC 1.1.1.267), encoded by ATBay_0_5G61360. Rhea 13717, 13718; KEGG R05688; MetaNetX MNXR153413.
- Cytidine triphosphate + H+, proton + D-Fructose 6-phosphate → CDP + Fructose 1,6-bisphosphate in the chloroplast. CTP:D-fructose-6-phosphate 1-phosphotransferase (EC 2.7.1.11), encoded by ATBay_0_2G22310 or ATBay_0_5G60220. KEGG R00767; MetaNetX MNXR173114.
- Adenosine 5-triphosphate + CDP → Adenosine 5-diphosphate + Cytidine triphosphate in the chloroplast. ATP:CDP phosphotransferase (EC 2.7.4.6), encoded by ATBay_0_5G61880. Rhea 25237, 25238; KEGG R00570; MetaNetX MNXR188503.
- Cytidine triphosphate + H+, proton + 2-C-Methyl-D-erythritol_4-phosphate ⇌ Diphosphate, Pyrophosphate + 4-Cytidine_5-diphospho-2-C-methyl-D-erythritol in the chloroplast. 2-C-methyl-D-erythritol 4-phosphate cytidylyltransferase (EC 2.7.7.60), no gene assigned. Rhea 13429, 13430; KEGG R05633; MetaNetX MNXR153215.
- H2O, water + Diphosphate, Pyrophosphate → 2 Orthophosphate + H+, proton in the chloroplast. inorganic PPiase (EC 3.6.1.1), encoded by ATBay_0_5G17910. Rhea 24576, 24577; KEGG R00004; MetaNetX MNXR145285.
- Nicotinamide adenine dinucleotide + Orthophosphate + Glyceraldehyde 3-phosphate ⇌ Nicotinamide adenine dinucleotide - reduced + H+, proton + 3-Phospho-D-glyceroyl phosphate in the chloroplast. D-glyceraldehyde-3-phosphate:NAD+ oxidoreductase (phosphorylating) (EC 1.2.1.12, 1.2.1.59), encoded by ATBay_0_1G25230 or ATBay_0_1G71840. Rhea 10300, 10301; KEGG R01061; MetaNetX MNXR191943.
- Nicotinamide adenine dinucleotide phosphate - reduced + H+, proton + 3-Phospho-D-glyceroyl phosphate → Nicotinamide adenine dinucleotide phosphate + Orthophosphate + Glyceraldehyde 3-phosphate in the chloroplast. D-glyceraldehyde-3-phosphate:NADP+ oxidoreductase (phosphorylating) (EC 1.2.1.13, 1.2.1.59), encoded by ((ATBay_0_1G21920 or ATBay_0_3G35730) and (ATBay_0_1G42230 or ATBay_0_3G35730)) or ((ATBay_0_1G42230 or ATBay_0_3G35730) and (ATBay_0_1G21920 or ATBay_0_3G35730)). Rhea 10296, 10297; KEGG R01063; MetaNetX MNXR191945.
- D-Fructose 6-phosphate + Glyceraldehyde 3-phosphate ⇌ 2 H+, proton + Xylulose 5-phosphate + Erythrose 4-phosphate in the chloroplast. D-Fructose 6-phosphate:D-glyceraldehyde-3-phosphate glycolaldehyde transferase (EC 2.2.1.1), encoded by ATBay_0_2G44610 or ATBay_0_3G56200. Rhea 27626, 27627; KEGG R01067; MetaNetX MNXR106812.
- Fructose 1,6-bisphosphate ⇌ 4 H+, proton + Dihydroxyacetone phosphate + Glyceraldehyde 3-phosphate in the chloroplast. D-fructose-1,6-bisphosphate D-glyceraldehyde-3-phosphate-lyase (glycerone-phosphate-forming) (EC 4.1.2.13), encoded by ATBay_0_2G10100 or ATBay_0_2G21300 or ATBay_0_4G45940. Rhea 14729, 14730; KEGG R01068; MetaNetX MNXR153519.
- Phosphoenolpyruvate + H+, proton + dADP → Pyruvate + dATP in the chloroplast. dATP:pyruvate 2-O-phosphotransferase (EC 2.7.1.40), encoded by (ATBay_0_1G39170 and ATBay_0_3G32240) or (ATBay_0_3G32240 and ATBay_0_5G51600). Rhea 30727, 30728; KEGG R01138; MetaNetX MNXR97145.
- alpha-Ketoglutarate, 2-Oxoglutarate + H+, proton + D-Alanine ⇌ Pyruvate + D-Glutamate in the chloroplast. D-alanine:2-oxoglutarate aminotransferase (EC 2.6.1.21), encoded by At5g57850. Rhea 15869, 15870; KEGG R01148; MetaNetX MNXR95696. Imported from aragem model, gpr from Uniprot
- Adenosine 5-triphosphate + Pyruvate + Bicarbonate → Adenosine 5-diphosphate + Orthophosphate + Oxaloacetate + H+, proton in the chloroplast. pyruvate:carbon-dioxide ligase (ADP-forming) (EC 6.4.1.1), encoded by Potri.010G183200 or Potri.008G074100. Rhea 20844, 20845; KEGG R00344; MetaNetX MNXR102391. Evidence and GPR from Uniprot or BRENDA
- 3 Nicotinamide adenine dinucleotide phosphate - reduced + 3 H+, proton + Geranylgeranyl_diphosphate → 3 Nicotinamide adenine dinucleotide phosphate + [PR010401] Phytyl_diphosphate in the chloroplast. geranylgeranyl reductase (EC 1.3.1.83), encoded by ATBay_0_1G67130. KEGG R02063; MetaNetX MNXR145003.
- Nicotinamide adenine dinucleotide phosphate - reduced + H+, proton + 3-Dehydroshikimate → Nicotinamide adenine dinucleotide phosphate + Shikimate in the chloroplast. shikimate:NADP+ 3-oxidoreductase (EC 1.1.1.25, 1.1.1.282), encoded by ATBay_0_3G15610. Rhea 17737, 17738; KEGG R02413; MetaNetX MNXR104378.
- Adenosine 5-triphosphate + Shikimate → Adenosine 5-diphosphate + H+, proton + Shikimate 3-phosphate in the chloroplast. SA kinase (EC 2.7.1.71), no gene assigned. Rhea 13121, 13122; KEGG R02412; MetaNetX MNXR104379.
- alpha-Ketoglutarate, 2-Oxoglutarate + H+, proton + L-Histidinol phosphate ⇌ Glutamate + 3-(Imidazol-4-yl)-2-oxopropyl phosphate in the chloroplast. 5-Amino-2-oxopentanoate:2-oxoglutarate aminotransferase (EC 2.6.1.9), encoded by ATBay_0_1G64670 or ATBay_0_4G27640. Rhea 23744, 23745; KEGG R03243; MetaNetX MNXR95852.
- Adenosine 5-triphosphate + Glutamate + Cysteine → Adenosine 5-diphosphate + Orthophosphate + gamma-L-Glutamyl-L-cysteine in the chloroplast. L-glutamate:L-cysteine gamma-ligase (ADP-forming) (EC 6.3.2.2), encoded by ATBay_0_4G30060. Rhea 13285, 13286; KEGG R00894; MetaNetX MNXR100074.
- Adenosine 5-triphosphate + Glycine + gamma-L-Glutamyl-L-cysteine → Adenosine 5-diphosphate + Orthophosphate + Glutathione + 2 H+, proton in the chloroplast. gamma-L-glutamyl-L-cysteine:glycine ligase (ADP-forming) (EC 6.3.2.3), encoded by At5g27380. Rhea 13557, 13558; KEGG R00497; MetaNetX MNXR100450. Imported from aragem model, gpr from Uniprot
- Hydrogen peroxide + 2 Glutathione → 2 H2O, water + Glutathione disulfide in the chloroplast. glutathione:hydrogen-peroxide oxidoreductase (EC 1.11.1.9), encoded by At4g31870. Rhea 16833, 16834; KEGG R00274; MetaNetX MNXR100446. Imported from aragem model, gpr from Uniprot
- H2O, water + 1-(5-Phospho-D-ribosyl)-ATP → Diphosphate, Pyrophosphate + 3 H+, proton + Phosphoribosyl-AMP in the chloroplast. Phosphoribosyl-ATP pyrophosphohydrolase (EC 3.6.1.31), encoded by ATBay_0_1G38650. Rhea 22828, 22829; KEGG R04035; MetaNetX MNXR146121.
- [PR0101] Isopentenyl_diphosphate + [PR010301] trans_trans-Farnesyl_diphosphate ⇌ Diphosphate, Pyrophosphate + Geranylgeranyl_diphosphate in the chloroplast. geranylgeranyl pyrophosphate synthetase d0 (EC 2.5.1.29), encoded by At1g17050 or At1g78510 or ATBay_0_2G18720 or ATBay_0_4G43810 or ATBay_0_3G23630 or ATBay_0_3G23660 or ATBay_0_3G23680 or ATBay_0_3G38370 or ATBay_0_3G23630 or ATBay_0_3G23660 or ATBay_0_3G23680 or ATBay_0_3G38370 or ATBay_0_3G23630 or ATBay_0_3G23660 or ATBay_0_3G23680 or ATBay_0_3G38370 or ATBay_0_3G23630 or ATBay_0_3G23660 or ATBay_0_3G23680 or ATBay_0_3G38370 or ATBay_0_3G23630 or ATBay_0_3G23660 or ATBay_0_3G23680 or ATBay_0_3G38370 or ATBay_0_2G18720 or ATBay_0_4G43810 or (ATBay_0_4G45440 and (ATBay_0_2G18720 or ATBay_0_4G43810)). Rhea 17653, 17654; KEGG R02061; MetaNetX MNXR198305.
- Diphosphate, Pyrophosphate + all-trans-Octaprenyl diphosphate → [PR0101] Isopentenyl_diphosphate + all-trans-Heptaprenyl diphosphate in the chloroplast. rxn12008 (EC 2.5.1.-), encoded by At4g36810 or At1g78510 or At3g14530 or At2g18620 or At3g29430 or At3g14550 or At1g22940 or At3g14510 or At3g32040. KEGG R05611; MetaNetX MNXR109713. Imported from aragem model, gpr from Uniprot
- [PR0101] Isopentenyl_diphosphate ⇌ Dimethylallyl_diphosphate in the chloroplast. isopentenyl-diphosphate Delta3-Delta2-isomerase (EC 5.3.3.2), encoded by ATBay_0_3G11870 or ATBay_0_5G24100. Rhea 23284, 23285; KEGG R01123; MetaNetX MNXR100796.
- [PR0101] Isopentenyl_diphosphate + Dimethylallyl_diphosphate → Diphosphate, Pyrophosphate + Geranyl_diphosphate in the chloroplast. dimethylallyltranstransferase_d0 (EC 2.5.1.1), no gene assigned. Rhea 22408, 22409; KEGG R01658; MetaNetX MNXR97512.
- Diphosphate, Pyrophosphate + Uridine 5-phosphate ⇌ Uracil + 5-Phosphoribosyl 1-pyrophosphate in the chloroplast. UMP:diphosphate phospho-alpha-D-ribosyltransferase (EC 2.4.2.9), encoded by At3g53900. Rhea 13017, 13018; KEGG R00966; MetaNetX MNXR198519.
- 2 H+, proton + 5-Phosphoribosyl 1-pyrophosphate + quinolinate → CO2, carbon dioxide + Diphosphate, Pyrophosphate + Nicotinic acid ribonucleotide in the chloroplast. quinolinic acid phosphoribosyltransferase (EC 2.4.2.19), no gene assigned. Rhea 12733, 12734; KEGG R03348; MetaNetX MNXR188515.
- H2O, water + Guanosine 3',5'-bis(diphosphate) ⇌ Diphosphate, Pyrophosphate + Guanosine diphosphate + H+, proton in the chloroplast. guanosine-3',5'-bis(diphosphate) 3'-diphosphohydrolase (EC 3.1.7.2), encoded by GRMZM2G086714_T01.CDS or GRMZM2G106931_T01.CDS. Rhea 14253, 14254; KEGG R00336; MetaNetX MNXR188692. Evidence and GPR from Uniprot or BRENDA
- [PR0101] Isopentenyl_diphosphate + Neryl diphosphate ⇌ Diphosphate, Pyrophosphate + 2-cis,6-cis-Farnesyl diphosphate in the chloroplast. R12638 (EC 2.5.1.142, 2.5.1.92), encoded by K7WQ45. Rhea 64572, 64573; KEGG R12638; MetaNetX MNXR117266.
- [PR0101] Isopentenyl_diphosphate + 2-cis,6-cis-Farnesyl diphosphate ⇌ Diphosphate, Pyrophosphate + Nerylneryl diphosphate in the chloroplast. R12639 (EC 2.5.1.142), encoded by K7WQ45. Rhea 64580, 64581; KEGG R12639; MetaNetX MNXR194295.
- 2 H+, proton + beta-D-glucose 6-phosphate ⇌ D-Fructose 6-phosphate in the chloroplast. beta-D-Glucose 6-phosphate ketol-isomerase (EC 5.3.1.9), encoded by ATBay_0_4G31590. KEGG R03321; MetaNetX MNXR191976.
- ITP + D-Fructose 6-phosphate → IDP + Fructose 1,6-bisphosphate in the chloroplast. ITP:D-fructose-6-phosphate 1-phosphotransferase (EC 2.7.1.11), encoded by ATBay_0_2G22310 or ATBay_0_5G60220. KEGG R00770; MetaNetX MNXR173116.
- 2 H+, proton + D-Mannose 6-phosphate ⇌ D-Fructose 6-phosphate in the chloroplast. D-mannose-6-phosphate aldose-ketose-isomerase (EC 5.3.1.8), encoded by Potri.004G099100 or Potri.017G115500. Rhea 12356, 12357; MetaNetX MNXR191977. Evidence and GPR from Uniprot or BRENDA
- 2 H+, proton + 2 Reduced ferredoxin + [PR0101] 1-Hydroxy-2-methyl-2-butenyl_4-diphosphate → H2O, water + [PR0101] Isopentenyl_diphosphate + 2 Oxidized ferredoxin in the chloroplast. isopentenyl-diphosphate:ferredoxin oxidoreductase (EC 1.17.7.4), encoded by ATBay_0_4G41420. KEGG R05884; MetaNetX MNXR109914.
- H2O, water + Phosphoribosyl-AMP → 5-(5-Phospho-D-ribosylaminoformimino)-1-(5-phosphoribosyl)-imidazole-4-carboxamide in the chloroplast. 1-(5-phospho-D-ribosyl)-AMP 1,6-hydrolase (EC 3.5.4.19), encoded by ATBay_0_1G38650. Rhea 20049, 20050; KEGG R04037; MetaNetX MNXR146119.
- 5-(5-Phospho-D-ribosylaminoformimino)-1-(5-phosphoribosyl)-imidazole-4-carboxamide → N-(5'-Phospho-D-1'-ribulosylformimino)-5-amino-1-(5''-phospho-D-ribosyl)-4-imidazolecarboxamide in the chloroplast. N-(5'-phospho-D-ribosylformimino)-5-amino-1- (5''-phospho-D-ribosyl)-4-imidazolecarboxamide ketol-isomerase; (EC 5.3.1.16), no gene assigned. Rhea 15469, 15470; KEGG R04640; MetaNetX MNXR103169.
- Glutamine + N-(5'-Phospho-D-1'-ribulosylformimino)-5-amino-1-(5''-phospho-D-ribosyl)-4-imidazolecarboxamide → Glutamate + 3 H+, proton + D-erythro-1-(Imidazol-4-yl)glycerol 3-phosphate + 5-amino-1-(5-phospho-D-ribosyl)imidazole-4-carboxamide in the chloroplast. 5-[(5-phospho-1-deoxy-D-ribulos-1-ylamino)methylideneamino]-1-(5-phospho-beta-D-ribosyl)imidazole-4-carboxamide D-erythro-1-(imidazol-4-yl)glycerol 3-phosphate-lyase (L-glutamine-hydrolysing; 5-amino-1-(5-phospho-beta-D-ribosyl)imidazole-4-carboxamide-forming) (EC 4.3.2.10), encoded by ATBay_0_4G33930. Rhea 24793, 24794; KEGG R04558; MetaNetX MNXR188249.
- Adenosine 5-triphosphate + Ammonia + Glutamate → Adenosine 5-diphosphate + Orthophosphate + Glutamine + H+, proton in the chloroplast. Gln synthetase (EC 6.3.1.2), encoded by ATBay_0_5G35890. Rhea 16169, 16170; KEGG R00253; MetaNetX MNXR100024.
- H2O, water + Adenosine 5-triphosphate + Glutamine + Xanthosine 5'-phosphate → Diphosphate, Pyrophosphate + Adenosine 5-monophosphate + Glutamate + 2 H+, proton + GMP in the chloroplast. xanthosine-5'-phosphate:L-glutamine amido-ligase (AMP-forming) (EC 6.3.5.2), encoded by GRMZM2G029573_T02.CDS or GRMZM2G029573_T03.CDS or GRMZM2G029573_T04.CDS or GRMZM2G147450_T03.CDS or GRMZM2G147450_T01.CDS or GRMZM2G147450_T02.CDS or GRMZM2G029573_T01.CDS. Rhea 11680, 11681; KEGG R01231; MetaNetX MNXR188149. Evidence and GPR from Uniprot or BRENDA
- Adenosine 5-monophosphate + 2 H+, proton + Sulfite + Thioredoxin disulfide → Adenosine 5-phosphosulfate + Thioredoxin in the chloroplast. AMP,sulfite:thioredoxin-disulfide oxidoreductase (adenosine-5'-phosphosulfate-forming) (EC 1.8.4.10), encoded by A0A1S3AZP0. KEGG R07176; MetaNetX MNXR153000. Evidence and GPR from Uniprot or BRENDA
- Adenosine 5-triphosphate + 3 H+, proton + Adenosine 5-phosphosulfate → Adenosine 5-diphosphate + 3'-Phosphoadenylyl sulfate in the chloroplast. ATP:adenylylsulfate 3'-phosphotransferase (EC 2.7.1.25), encoded by At2g14750 or At5g67520 or At4g39940. Rhea 24152, 24153; KEGG R00509; MetaNetX MNXR190488. Imported from aragem model, gpr from Uniprot